Pathway: Biosynthesis of secondary metabolites - Blattabacterium sp. BPLAN (Periplaneta americana) (part 2 of 2)
KEGG pathway bpi01110
Organism: Blattabacterium sp. BPLAN (Periplaneta americana) (Prokaryotes > Bacteria > Bacteroidota > Blattabacterium)
Genes are placed on KEGG's reference pathway by orthology. The organism may not use every step.

Further reactions
2-Methoxy-6-all-trans-polyprenyl-1,4-benzoquinol <=> 5-Methoxy-2-methyl-3-(all-trans-polyprenyl)benzene-1,4-diol. S-Adenosyl-L-methionine + 2-Methoxy-6-all-trans-polyprenyl-1,4-benzoquinol <=> S-Adenosyl-L-homocysteine + 5-Methoxy-2-methyl-3-(all-trans-polyprenyl)benzene-1,4-diol (R09737, EC 2.1.1.201). Catalysed by demethylmenaquinone methyltransferase / 2-methoxy-6-polyprenyl-1,4-benzoquinol methylase: ubiE.
D-Mannose 6-phosphate <=> D-Mannose 1-phosphate (R01818, EC 5.4.2.8). Catalysed by phosphomannomutase: BPLAN_476.
Uroporphyrinogen III <=> Precorrin 2. 2 S-Adenosyl-L-methionine + Uroporphyrinogen III <=> 2 S-Adenosyl-L-homocysteine + Precorrin 2 (R03194, EC 2.1.1.107). Catalysed by uroporphyrin-III C-methyltransferase: cysG (BPLAN_360).
Anthraniloyl-CoA <=> 2-Methylquinolin-4-ol. Anthraniloyl-CoA + 2 Malonyl-CoA <=> 2-Methylquinolin-4-ol + 3 CO2 + 3 CoA (R12049, EC 2.3.1.-). Catalysed by acyl carrier protein: acpP (BPLAN_556).
Indoleglycerol phosphate <=> Indole. Indoleglycerol phosphate <=> Indole + D-Glyceraldehyde 3-phosphate (R02340, EC 4.2.1.20). Catalysed by tryptophan synthase alpha chain: trpA; tryptophan synthase beta chain: trpB.
L-Methionine <=> S-Adenosyl-L-methionine. Orthophosphate + Diphosphate + S-Adenosyl-L-methionine <=> ATP + L-Methionine + H2O (R00177, EC 2.5.1.6). Catalysed by S-adenosylmethionine synthetase: metK (BPLAN_295).
(R)-5-Diphosphomevalonate <=> Isopentenyl diphosphate. ATP + (R)-5-Diphosphomevalonate <=> ADP + Orthophosphate + Isopentenyl diphosphate + CO2 (R01121, EC 4.1.1.33). Catalysed by diphosphomevalonate decarboxylase: BPLAN_283.
(S)-Malate <=> Oxaloacetate. (S)-Malate + NAD+ <=> Oxaloacetate + NADH + H+ (R00342, EC 1.1.1.37). Catalysed by malate dehydrogenase: mdh (BPLAN_024).
ADP-glucose <=> Amylose. ADP-glucose + Amylose <=> ADP + Amylose (R02421, EC 2.4.1.21). Catalysed by starch synthase: glgA (BPLAN_352).
D-Glucose 1-phosphate <=> dTDP-glucose. dTTP + D-Glucose 1-phosphate <=> Diphosphate + dTDP-glucose (R02328, EC 2.7.7.24). Catalysed by glucose-1-phosphate thymidylyltransferase: rffH (BPLAN_036).
L-Arogenate <=> L-Phenylalanine. L-Arogenate <=> L-Phenylalanine + H2O + CO2 (R00691, EC 4.2.1.51). Catalysed by prephenate dehydratase: pheA.
trans,trans-Farnesyl diphosphate <=> di-trans,poly-cis-Undecaprenyl diphosphate. trans,trans-Farnesyl diphosphate + 8 Isopentenyl diphosphate <=> di-trans,poly-cis-Undecaprenyl diphosphate + 8 Diphosphate (R06447, EC 2.5.1.31). Catalysed by undecaprenyl diphosphate synthase: ispU (BPLAN_547).
trans,trans-Farnesyl diphosphate <=> all-trans-Octaprenyl diphosphate. trans,trans-Farnesyl diphosphate + 5 Isopentenyl diphosphate <=> all-trans-Octaprenyl diphosphate + 5 Diphosphate (R09248, EC 2.5.1.90). Catalysed by octaprenyl-diphosphate synthase: ispB (BPLAN_338).
Acyl-carrier protein + Malonyl-CoA <=> Malonyl-[acyl-carrier protein]. Malonyl-CoA + Acyl-carrier protein <=> CoA + Malonyl-[acyl-carrier protein] (R01626, EC 2.3.1.39). Catalysed by [acyl-carrier-protein] S-malonyltransferase: fabD (BPLAN_103).
Acetyl-CoA <=> Malonyl-CoA. ATP + Acetyl-CoA + HCO3- <=> ADP + Orthophosphate + Malonyl-CoA (R00742, EC 6.4.1.2). Catalysed by acetyl-CoA carboxylase, biotin carboxylase subunit: accC (BPLAN_123); acetyl-CoA carboxylase carboxyl transferase subunit alpha: accA (BPLAN_479); acetyl-CoA carboxylase carboxyl transferase subunit beta: accD (BPLAN_162); acetyl-CoA carboxylase biotin carboxyl carrier protein: accB (BPLAN_124).
Malonyl-CoA <=> Dodecanoyl-[acyl-carrier protein]. Malonyl-CoA + Acetyl-CoA <=> Dodecanoyl-[acyl-carrier protein] (R11671). Catalysed by 3-oxoacyl-[acyl-carrier protein] reductase: fabG (BPLAN_576); enoyl-[acyl-carrier protein] reductase I: fabI (BPLAN_294); [acyl-carrier-protein] S-malonyltransferase: fabD.
L-Aspartate <=> Oxaloacetate. L-Aspartate + 2-Oxoglutarate <=> Oxaloacetate + L-Glutamate (R00355, EC 2.6.1.1). Catalysed by aspartate aminotransferase: aspC.
Oxaloacetate <=> Phosphoenolpyruvate. ATP + Oxaloacetate <=> ADP + Phosphoenolpyruvate + CO2 (R00341, EC 4.1.1.49). Catalysed by phosphoenolpyruvate carboxykinase (ATP): pck (BPLAN_557).
Pyruvate <=> Acetyl-CoA. Pyruvate + CoA + NAD+ <=> Acetyl-CoA + CO2 + NADH + H+ (R00209, EC 1.2.1.104). Catalysed by pyruvate dehydrogenase E1 component subunit alpha: acoA (BPLAN_536); pyruvate dehydrogenase E1 component subunit beta: pdhB (BPLAN_194); dihydrolipoyl dehydrogenase: lpdA; pyruvate dehydrogenase E2 component (dihydrolipoyllysine-residue acetyltransferase): aceF (BPLAN_537).
L-Tyrosine <=> 3-(4-Hydroxyphenyl)pyruvate. L-Tyrosine + 2-Oxoglutarate <=> 3-(4-Hydroxyphenyl)pyruvate + L-Glutamate (R00734, EC 2.6.1.1, 2.6.1.9). Catalysed by aspartate aminotransferase: aspC; histidinol-phosphate aminotransferase: hisC.
Dimethylallyl diphosphate <=> tRNA containing 6-isopentenyladenosine. Dimethylallyl diphosphate + tRNA adenine <=> Diphosphate + tRNA containing 6-isopentenyladenosine (R01122, EC 2.5.1.75). Catalysed by tRNA dimethylallyltransferase: miaA (BPLAN_451).
2-Oxoglutarate <=> Succinyl-CoA. 2-Oxoglutarate + CoA + NAD+ <=> Succinyl-CoA + CO2 + NADH + H+ (R08549, EC 1.2.1.105). Catalysed by 2-oxoglutarate dehydrogenase E1 component: kgd (BPLAN_044); dihydrolipoyl dehydrogenase: lpdA; 2-oxoglutarate dehydrogenase E2 component (dihydrolipoamide succinyltransferase): sucB (BPLAN_005), sucB (BPLAN_045).
N-Acetyl-L-glutamate <=> N-Acetyl-L-glutamate 5-phosphate. ATP + N-Acetyl-L-glutamate <=> ADP + N-Acetyl-L-glutamate 5-phosphate (R02649, EC 2.7.2.8). Catalysed by acetylglutamate kinase: argB (BPLAN_321).
3-Phospho-D-glycerate <=> 3-Phospho-D-glyceroyl phosphate. ATP + 3-Phospho-D-glycerate <=> ADP + 3-Phospho-D-glyceroyl phosphate (R01512, EC 2.7.2.3). Catalysed by phosphoglycerate kinase: pgk (BPLAN_346).
3-Phospho-D-glycerate <=> 3-Phosphonooxypyruvate. 3-Phospho-D-glycerate + NAD+ <=> 3-Phosphonooxypyruvate + NADH + H+ (R01513, EC 1.1.1.95). Catalysed by D-3-phosphoglycerate dehydrogenase / 2-oxoglutarate reductase: serA (BPLAN_357).
L-Serine <=> Pyruvate. L-Serine <=> Pyruvate + Ammonia (R00220, EC 4.3.1.19). Catalysed by threonine dehydratase: ilvA (BPLAN_087).
O-Phospho-L-serine <=> 3-Phosphonooxypyruvate. O-Phospho-L-serine + 2-Oxoglutarate <=> 3-Phosphonooxypyruvate + L-Glutamate (R04173, EC 2.6.1.52). Catalysed by phosphoserine aminotransferase: serC (BPLAN_212).
L-Cystathionine <=> L-Cysteine. L-Cystathionine + H2O <=> L-Cysteine + Ammonia + 2-Oxobutanoate (R01001, EC 4.4.1.1). Catalysed by cystathionine gamma-lyase / homocysteine desulfhydrase: metB (BPLAN_072).
2-(2'-Methylthio)ethylmalic acid <=> 3-(2'-Methylthio)ethylmalic acid (R08620, EC 4.2.1.170). Catalysed by 3-isopropylmalate/(R)-2-methylmalate dehydratase large subunit: leuC.
2-Oxo-5-methylthiopentanoic acid <=> Homomethionine. 2-Oxo-5-methylthiopentanoic acid + L-Amino acid <=> Homomethionine + 2-Oxo acid (R08622, EC 2.6.1.-). Catalysed by branched-chain amino acid aminotransferase: ilvE.
L-Homocysteine <=> L-Methionine. 5-Methyltetrahydropteroyltri-L-glutamate + L-Homocysteine <=> Tetrahydropteroyltri-L-glutamate + L-Methionine (R04405, EC 2.1.1.14). Catalysed by 5-methyltetrahydropteroyltriglutamate--homocysteine methyltransferase: metE (BPLAN_521).
2-Phospho-D-glycerate <=> Phosphoenolpyruvate. 2-Phospho-D-glycerate <=> Phosphoenolpyruvate + H2O (R00658, EC 4.2.1.11). Catalysed by enolase 1/2/3: eno (BPLAN_372).
2-Phospho-D-glycerate <=> 3-Phospho-D-glycerate (R01518, EC 5.4.2.12). Catalysed by 2,3-bisphosphoglycerate-independent phosphoglycerate mutase: gpmM (BPLAN_405).
Ammonia <=> L-Glutamine. L-Glutamine + H2O <=> L-Glutamate + Ammonia (R00256, EC 6.3.5.5). Catalysed by carbamoyl-phosphate synthase large subunit: carB; carbamoyl-phosphate synthase small subunit: carA.
ATP + Glycerol <=> ADP + sn-Glycerol 3-phosphate (R00847, EC 2.7.1.30). Catalysed by glycerol kinase: glpK (BPLAN_181).
CDP-diacylglycerol <=> Phosphatidylserine. CDP-diacylglycerol + L-Serine <=> CMP + Phosphatidylserine (R01800, EC 2.7.8.8). Catalysed by CDP-diacylglycerol---serine O-phosphatidyltransferase: pgsA (BPLAN_109).
Phosphatidylserine <=> Phosphatidylethanolamine. Phosphatidylserine <=> Phosphatidylethanolamine + CO2 (R02055, EC 4.1.1.65). Catalysed by phosphatidylserine decarboxylase: BPLAN_411.
Phosphatidate <=> CDP-diacylglycerol. CTP + Phosphatidate <=> Diphosphate + CDP-diacylglycerol (R01799, EC 2.7.7.41). Catalysed by phosphatidate cytidylyltransferase: cdsA (BPLAN_412).
Phosphatidate <=> 1-Acyl-sn-glycerol 3-phosphate. Phosphatidate + CoA <=> 1-Acyl-sn-glycerol 3-phosphate + Acyl-CoA (R02241, EC 2.3.1.51). Catalysed by 1-acyl-sn-glycerol-3-phosphate acyltransferase: plsC (BPLAN_131).
ADP <=> ATP. ATP + NDP <=> ADP + Nucleoside triphosphate (R00331, EC 2.7.4.6). Catalysed by nucleoside-diphosphate kinase: ndk (BPLAN_187).
N-Acetyl-L-glutamate 5-semialdehyde <=> N-Acetyl-L-glutamate 5-phosphate. N-Acetyl-L-glutamate 5-semialdehyde + Orthophosphate + NADP+ <=> N-Acetyl-L-glutamate 5-phosphate + NADPH + H+ (R03443, EC 1.2.1.38). Catalysed by N-acetyl-gamma-glutamyl-phosphate reductase: argC (BPLAN_326).
sn-Glycerol 3-phosphate <=> Glycerone phosphate. sn-Glycerol 3-phosphate + FAD <=> Glycerone phosphate + FADH2 (R00848, EC 1.1.5.3). Catalysed by glycerol-3-phosphate dehydrogenase: glpA (BPLAN_182).
D-Ribulose 5-phosphate <=> D-Xylulose 5-phosphate (R01529, EC 5.1.3.1). Catalysed by ribulose-phosphate 3-epimerase: rpe (BPLAN_293).
2-Polyprenyl-6-methoxy-1,4-benzoquinone <=> 2-Polyprenyl-3-methyl-6-methoxy-1,4-benzoquinone. 2-Polyprenyl-6-methoxy-1,4-benzoquinone + S-Adenosyl-L-methionine <=> 2-Polyprenyl-3-methyl-6-methoxy-1,4-benzoquinone + S-Adenosyl-L-homocysteine (R08774). Catalysed by demethylmenaquinone methyltransferase / 2-methoxy-6-polyprenyl-1,4-benzoquinol methylase: ubiE.
D-Fructose 1,6-bisphosphate <=> Glycerone phosphate + D-Glyceraldehyde 3-phosphate (R01068, EC 4.1.2.13). Catalysed by fructose-bisphosphate aldolase, class II: fbaA (BPLAN_163).
D-Glyceraldehyde 3-phosphate <=> Glycerone phosphate (R01015, EC 5.3.1.1). Catalysed by triosephosphate isomerase (TIM): tpiA (BPLAN_531).
D-Glyceraldehyde 3-phosphate <=> 3-Phospho-D-glyceroyl phosphate. D-Glyceraldehyde 3-phosphate + Orthophosphate + NAD+ <=> 3-Phospho-D-glyceroyl phosphate + NADH + H+ (R01061, EC 1.2.1.12). Catalysed by glyceraldehyde 3-phosphate dehydrogenase (phosphorylating): gapA (BPLAN_590).
D-Glyceraldehyde 3-phosphate + D-Fructose 6-phosphate <=> D-Erythrose 4-phosphate + D-Xylulose 5-phosphate. D-Fructose 6-phosphate + D-Glyceraldehyde 3-phosphate <=> D-Erythrose 4-phosphate + D-Xylulose 5-phosphate (R01067, EC 2.2.1.1). Catalysed by transketolase: BPLAN_238, BPLAN_239.
D-Glyceraldehyde 3-phosphate + Sedoheptulose 7-phosphate <=> D-Xylulose 5-phosphate + D-Ribose 5-phosphate. Sedoheptulose 7-phosphate + D-Glyceraldehyde 3-phosphate <=> D-Ribose 5-phosphate + D-Xylulose 5-phosphate (R01641, EC 2.2.1.1). Catalysed by transketolase: BPLAN_238, BPLAN_239.
D-Ribose 5-phosphate <=> 5-Phospho-alpha-D-ribose 1-diphosphate. ATP + D-Ribose 5-phosphate <=> AMP + 5-Phospho-alpha-D-ribose 1-diphosphate (R01049, EC 2.7.6.1). Catalysed by ribose-phosphate pyrophosphokinase: prsA (BPLAN_142).
D-Ribose 5-phosphate <=> D-Ribulose 5-phosphate (R01056, EC 5.3.1.6). Catalysed by ribose 5-phosphate isomerase B: rpiB (BPLAN_345).
D-Glyceraldehyde 3-phosphate + Sedoheptulose 7-phosphate <=> D-Erythrose 4-phosphate + D-Fructose 6-phosphate. Sedoheptulose 7-phosphate + D-Glyceraldehyde 3-phosphate <=> D-Erythrose 4-phosphate + D-Fructose 6-phosphate (R08575, EC 2.2.1.2). Catalysed by transaldolase: fsaA (BPLAN_422).
D-Fructose 6-phosphate <=> D-Fructose 1,6-bisphosphate. D-Fructose 1,6-bisphosphate + H2O <=> D-Fructose 6-phosphate + Orthophosphate (R00762, EC 3.1.3.11). Catalysed by fructose-1,6-bisphosphatase I: fbp (BPLAN_130).
2-Oxoadipate <=> Glutaryl-CoA. 2-Oxoadipate + CoA + NAD+ <=> Glutaryl-CoA + CO2 + NADH + H+ (R01933, EC 1.2.1.-). Catalysed by dihydrolipoyl dehydrogenase: lpdA; 2-oxoglutarate dehydrogenase E2 component (dihydrolipoamide succinyltransferase): sucB.
Indole <=> L-Tryptophan. L-Serine + Indole <=> L-Tryptophan + H2O (R00674, EC 4.2.1.20). Catalysed by tryptophan synthase alpha chain: trpA; tryptophan synthase beta chain: trpB.
L-Arginine <=> Agmatine. L-Arginine <=> Agmatine + CO2 (R00566, EC 4.1.1.19). Catalysed by arginine decarboxylase: speA (BPLAN_573).
N1-(3-Aminopropyl)agmatine <=> Spermidine. N1-(3-Aminopropyl)agmatine + H2O <=> Spermidine + Urea (R10347, EC 3.5.3.24). Catalysed by N1-aminopropylagmatine ureohydrolase: speB (BPLAN_574).
Prephenate <=> 3-(4-Hydroxyphenyl)pyruvate. Prephenate + NAD+ <=> 3-(4-Hydroxyphenyl)pyruvate + CO2 + NADH + H+ (R01728, EC 1.3.1.12). Catalysed by prephenate dehydrogenase: tyrA (BPLAN_297).
(S)-Malate <=> Fumarate. (S)-Malate <=> Fumarate + H2O (R01082, EC 4.2.1.2). Catalysed by fumarate hydratase, class II: fumC (BPLAN_105).
Succinate <=> Succinyl-CoA. ATP + Succinate + CoA <=> ADP + Orthophosphate + Succinyl-CoA (R00405, EC 6.2.1.5). Catalysed by succinyl-CoA synthetase alpha subunit: sucD (BPLAN_594); succinyl-CoA synthetase beta subunit: sucC (BPLAN_049).
Succinate <=> Fumarate. Quinone + Succinate <=> Hydroquinone + Fumarate (R02164, EC 1.3.5.1). Catalysed by succinate dehydrogenase flavoprotein subunit: sdhA (BPLAN_481); succinate dehydrogenase iron-sulfur subunit: sdhB (BPLAN_480); succinate dehydrogenase cytochrome b subunit: sdhC (BPLAN_482).
L-Threonine <=> 2-Oxobutanoate. L-Threonine <=> 2-Oxobutanoate + Ammonia (R00996, EC 4.3.1.19). Catalysed by threonine dehydratase: ilvA.
Aminofructose 6-phosphate <=> Iminoerythrose 4-phosphate. Aminofructose 6-phosphate + D-Ribose 5-phosphate <=> Iminoerythrose 4-phosphate + Sedoheptulose 7-phosphate (R06590, EC 2.2.1.1). Catalysed by transketolase: BPLAN_238, BPLAN_239.
AMP <=> ADP. ATP + AMP <=> 2 ADP (R00127, EC 2.7.4.3). Catalysed by adenylate kinase: adk (BPLAN_420).
IMP <=> 1-(5'-Phosphoribosyl)-5-formamido-4-imidazolecarboxamide. IMP + H2O <=> 1-(5'-Phosphoribosyl)-5-formamido-4-imidazolecarboxamide (R01127, EC 3.5.4.10). Catalysed by phosphoribosylaminoimidazolecarboxamide formyltransferase / IMP cyclohydrolase: purH (BPLAN_159).
IMP <=> Xanthosine 5'-phosphate. IMP + NAD+ + H2O <=> Xanthosine 5'-phosphate + NADH + H+ (R01130, EC 1.1.1.205). Catalysed by IMP dehydrogenase: guaB (BPLAN_474).
Xanthosine 5'-phosphate <=> Xanthosine. Xanthosine 5'-phosphate + H2O <=> Xanthosine + Orthophosphate (R02719, EC 3.1.3.5). Catalysed by 5'/3'-nucleotidase: surE (BPLAN_149).
Xanthosine <=> Xanthine. Xanthosine + Orthophosphate <=> Xanthine + alpha-D-Ribose 1-phosphate (R02297, EC 2.4.2.1). Catalysed by purine-nucleoside phosphorylase: xapA (BPLAN_265).
N-Acetylornithine <=> L-Ornithine. N-Acetylornithine + H2O <=> Acetate + L-Ornithine (R00669, EC 3.5.1.16). Catalysed by acetylornithine deacetylase: BPLAN_320.
5-Phosphoribosylamine <=> 5-Phospho-alpha-D-ribose 1-diphosphate. 5-Phosphoribosylamine + Diphosphate + L-Glutamate <=> L-Glutamine + 5-Phospho-alpha-D-ribose 1-diphosphate + H2O (R01072, EC 2.4.2.14). Catalysed by amidophosphoribosyltransferase: purF (BPLAN_156).
L-Leucine <=> 4-Methyl-2-oxopentanoate. L-Leucine + 2-Oxoglutarate <=> 4-Methyl-2-oxopentanoate + L-Glutamate (R01090, EC 2.6.1.42). Catalysed by branched-chain amino acid aminotransferase: ilvE.
N-Acetylornithine <=> N-Acetyl-L-glutamate 5-semialdehyde. N-Acetylornithine + 2-Oxoglutarate <=> N-Acetyl-L-glutamate 5-semialdehyde + L-Glutamate (R02283, EC 2.6.1.11). Catalysed by acetylornithine/N-succinyldiaminopimelate aminotransferase: BPLAN_012, argD (BPLAN_325).
5-Phosphoribosylamine <=> 5'-Phosphoribosylglycinamide. ATP + 5-Phosphoribosylamine + Glycine <=> ADP + Orthophosphate + 5'-Phosphoribosylglycinamide (R04144, EC 6.3.4.13). Catalysed by phosphoribosylamine---glycine ligase: purD (BPLAN_160).
5'-Phosphoribosylglycinamide <=> 5'-Phosphoribosyl-N-formylglycinamide. 10-Formyltetrahydrofolate + 5'-Phosphoribosylglycinamide <=> Tetrahydrofolate + 5'-Phosphoribosyl-N-formylglycinamide (R04325, EC 2.1.2.2). Catalysed by phosphoribosylglycinamide formyltransferase 1: purN (BPLAN_158).
5'-Phosphoribosyl-N-formylglycinamide <=> 2-(Formamido)-N1-(5'-phosphoribosyl)acetamidine. ATP + 5'-Phosphoribosyl-N-formylglycinamide + L-Glutamine + H2O <=> ADP + Orthophosphate + 2-(Formamido)-N1-(5'-phosphoribosyl)acetamidine + L-Glutamate (R04463, EC 6.3.5.3). Catalysed by phosphoribosylformylglycinamidine synthase: purL (BPLAN_153).
2-(Formamido)-N1-(5'-phosphoribosyl)acetamidine <=> Aminoimidazole ribotide. ATP + 2-(Formamido)-N1-(5'-phosphoribosyl)acetamidine <=> ADP + Orthophosphate + Aminoimidazole ribotide (R04208, EC 6.3.3.1). Catalysed by phosphoribosylformylglycinamidine cyclo-ligase: purM (BPLAN_157).
5-Carboxyamino-1-(5-phospho-D-ribosyl)imidazole <=> 1-(5-Phospho-D-ribosyl)-5-amino-4-imidazolecarboxylate (R07405, EC 5.4.99.18). Catalysed by 5-(carboxyamino)imidazole ribonucleotide mutase: purE (BPLAN_154).
1-(5-Phospho-D-ribosyl)-5-amino-4-imidazolecarboxylate <=> 1-(5'-Phosphoribosyl)-5-amino-4-(N-succinocarboxamide)-imidazole. ATP + 1-(5-Phospho-D-ribosyl)-5-amino-4-imidazolecarboxylate + L-Aspartate <=> ADP + Orthophosphate + 1-(5'-Phosphoribosyl)-5-amino-4-(N-succinocarboxamide)-imidazole (R04591, EC 6.3.2.6). Catalysed by phosphoribosylaminoimidazole-succinocarboxamide synthase: purC (BPLAN_155).
1-(5'-Phosphoribosyl)-5-amino-4-(N-succinocarboxamide)-imidazole <=> 1-(5'-Phosphoribosyl)-5-amino-4-imidazolecarboxamide. 1-(5'-Phosphoribosyl)-5-amino-4-(N-succinocarboxamide)-imidazole <=> Fumarate + 1-(5'-Phosphoribosyl)-5-amino-4-imidazolecarboxamide (R04559, EC 4.3.2.2). Catalysed by adenylosuccinate lyase: purB (BPLAN_152).
1-(5'-Phosphoribosyl)-5-amino-4-imidazolecarboxamide <=> 1-(5'-Phosphoribosyl)-5-formamido-4-imidazolecarboxamide. 10-Formyltetrahydrofolate + 1-(5'-Phosphoribosyl)-5-amino-4-imidazolecarboxamide <=> Tetrahydrofolate + 1-(5'-Phosphoribosyl)-5-formamido-4-imidazolecarboxamide (R04560, EC 2.1.2.3). Catalysed by phosphoribosylaminoimidazolecarboxamide formyltransferase / IMP cyclohydrolase: purH.
2-Octaprenyl-6-methoxy-1,4-benzoquinone <=> 2-Octaprenyl-3-methyl-6-methoxy-1,4-benzoquinone. 2-Octaprenyl-6-methoxy-1,4-benzoquinone + S-Adenosyl-L-methionine <=> 2-Octaprenyl-3-methyl-6-methoxy-1,4-benzoquinone + S-Adenosyl-L-homocysteine (R04990). Catalysed by demethylmenaquinone methyltransferase / 2-methoxy-6-polyprenyl-1,4-benzoquinol methylase: ubiE.
Enzyme N6-(dihydrolipoyl)lysine + NAD+ <=> Enzyme N6-(lipoyl)lysine + NADH + H+ (R07618, EC 1.8.1.4). Catalysed by dihydrolipoyl dehydrogenase: lpdA.

Modules complete in this genome
Lysine biosynthesis, DAP aminotransferase pathway, aspartate => lysine (M00527)
Valine/isoleucine biosynthesis, pyruvate => valine / 2-oxobutanoate => isoleucine (M00019)
Cysteine biosynthesis, serine => cysteine (M00021)
Tryptophan biosynthesis, chorismate => tryptophan (M00023)
Histidine biosynthesis, PRPP => histidine (M00026)
Threonine biosynthesis, aspartate => homoserine => threonine (M00018)
Leucine biosynthesis, 2-oxoisovalerate => 2-oxoisocaproate (M00432)

Related pathways
Glycolysis / Gluconeogenesis; Citrate cycle (TCA cycle); Pentose phosphate pathway; Ubiquinone and other terpenoid-quinone biosynthesis; Arginine biosynthesis; Purine metabolism; Alanine, aspartate and glutamate metabolism; Glycine, serine and threonine metabolism; Monobactam biosynthesis; Cysteine and methionine metabolism; Valine, leucine and isoleucine degradation; Valine, leucine and isoleucine biosynthesis; Lysine biosynthesis; Histidine metabolism; Phenylalanine, tyrosine and tryptophan biosynthesis; Novobiocin biosynthesis; Glycerophospholipid metabolism; Glyoxylate and dicarboxylate metabolism; Butanoate metabolism; Riboflavin metabolism; Pantothenate and CoA biosynthesis; Porphyrin metabolism; Terpenoid backbone biosynthesis
